Model Exported from COBRA Toolbox (emilpaulitz/PCM): MetaCyc:vitamin E biosynthesis (tocotrienols)
Organism: an organism or community that the file does not name
11 reactions and 3 genes.

1. geranylgeranyl-diphosphate:homogentisate geranylgeranyltransferase (R10708), EC 2.5.1.116
   Geranylgeranyl_diphosphate + Homogentisate + 0.447453 prot_standard → Diphosphate, Pyrophosphate + 6-Geranylgeranyl-2-methylbenzene-1,4-diol + CO2, carbon dioxide  (chloroplast)
   Note: Imported from aragem model, gpr from Uniprot

2. delta-tocotrienol lyase (decyclizing) (reversible) (R10623_REV), EC 5.5.1.24
   6-Geranylgeranyl-2-methylbenzene-1,4-diol + 0.513964 prot_Q94FY7 → delta-Tocotrienol  (chloroplast)
   Genes: At4g32770

3. S-adenosyl-L-methionine:delta-tocotrienol 5-O-methyltransferase (R10492), EC 2.1.1.95
   delta-Tocotrienol + S-Adenosylmethionine + 352546 prot_Q9ZSK1 → H+, proton + beta-Tocotrienol + Adenosylhomocysteine  (chloroplast)
   Genes: At1g64970

4. S-adenosyl-L-methionine:gamma-tocotrienol 5-O-methyltransferase (reversible) (R10491_REV), EC 2.1.1.95
   H+, proton + alpha-Tocotrienol + Adenosylhomocysteine + 352546 prot_Q9ZSK1 → gamma-Tocotrienol + S-Adenosylmethionine  (chloroplast)
   Genes: At1g64970

5. S-adenosyl-L-methionine:gamma-tocotrienol 5-O-methyltransferase (R10491), EC 2.1.1.95
   gamma-Tocotrienol + S-Adenosylmethionine + 352546 prot_Q9ZSK1 → H+, proton + alpha-Tocotrienol + Adenosylhomocysteine  (chloroplast)
   Genes: At1g64970

6. S-adenosyl-L-methionine:delta-tocotrienol 5-O-methyltransferase (reversible) (R10492_REV), EC 2.1.1.95
   H+, proton + beta-Tocotrienol + Adenosylhomocysteine + 352546 prot_Q9ZSK1 → delta-Tocotrienol + S-Adenosylmethionine  (chloroplast)
   Genes: At1g64970

7. delta-tocotrienol lyase (decyclizing) (R10623), EC 5.5.1.24
   delta-Tocotrienol + 0.476459 prot_Q94FY7 → 6-Geranylgeranyl-2-methylbenzene-1,4-diol  (chloroplast)
   Genes: At4g32770

8. S-adenosyl-L-methionine:6-geranylgeranyl-2-methylbenzene-1,4-diol C3-methyltransferase (R10710), EC 2.1.1.295
   6-Geranylgeranyl-2-methylbenzene-1,4-diol + S-Adenosylmethionine + 0.150496 prot_Q9LY74 → H+, proton + 6-Geranylgeranyl-2,3-dimethylbenzene-1,4-diol + Adenosylhomocysteine  (chloroplast)
   Genes: At3g63410

9. S-adenosyl-L-methionine:6-geranylgeranyl-2-methylbenzene-1,4-diol C3-methyltransferase (reversible) (R10710_REV), EC 2.1.1.295
   H+, proton + 6-Geranylgeranyl-2,3-dimethylbenzene-1,4-diol + Adenosylhomocysteine + 0.136487 prot_Q9LY74 → 6-Geranylgeranyl-2-methylbenzene-1,4-diol + S-Adenosylmethionine  (chloroplast)
   Genes: At3g63410

10. gamma-tocotrienol lyase (decyclizing) (reversible) (R10624_REV), EC 5.5.1.24
   6-Geranylgeranyl-2,3-dimethylbenzene-1,4-diol + 0.432861 prot_Q94FY7 → gamma-Tocotrienol  (chloroplast)
   Genes: At4g32770

11. gamma-tocotrienol lyase (decyclizing) (R10624), EC 5.5.1.24
   gamma-Tocotrienol + 0.438621 prot_Q94FY7 → 6-Geranylgeranyl-2,3-dimethylbenzene-1,4-diol  (chloroplast)
   Genes: At4g32770

Genes: At1g64970, At4g32770, At3g63410